Ubiquinone and other terpenoid-quinone biosynthesis - Methanosarcina sp. Kolksee
KEGG pathway mek00130
Organism: Methanosarcina sp. Kolksee (Prokaryotes > Archaea > Methanobacteriota > Methanosarcina)
The steps and any description are KEGG's general ones. This genome's genes are matched to them by orthology.
Class: Metabolism > Metabolism of cofactors and vitamins

## Reactions
- 4-Hydroxy-3-polyprenylbenzoate => 2-Polyprenylphenol. 2-Polyprenylphenol + CO2 <=> 4-Hydroxy-3-polyprenylbenzoate (R04985, EC 4.1.1.98). Catalysed by flavin prenyltransferase: MSKOL_2566.
- Phylloquinone => Phylloquinol. Phylloquinone + NADH + H+ <=> Phylloquinol + NAD+ (R03816, EC 1.6.5.2). Catalysed by NAD(P)H dehydrogenase (quinone): MSKOL_0232, MSKOL_3287; NAD(P)H dehydrogenase (quinone): MSKOL_2826.
- Menaquinone => Menaquinol. Menaquinone + H+ + NADH <=> Menaquinol + NAD+ (R02964, EC 1.6.5.2). Catalysed by NAD(P)H dehydrogenase (quinone): MSKOL_0232, MSKOL_3287; NAD(P)H dehydrogenase (quinone): MSKOL_2826.
